One subsystem of 1496.3072.PATRIC.KEGGprot.bhi (csbl/cdifficile_diet_interactions), a genome-scale metabolic model of an organism or community that the file does not name: 8 reactions and 10 genes.
The model file names no subsystems; reactions are grouped by the subsystem or pathway that their identifiers have in BiGG, VMH, KEGG or MetaCyc, so a group may be only a fragment of its pathway.
Gene identifiers with a prefix, such as pdc:CDIF630_03291, appear to be sequence matches in KEGG and can belong to other species.

1. cis-3-Chloro-2-propene-1-ol:NAD+ oxidoreductase, EC 1.1.1.1
   cis-3-Chloro-2-propene-1-ol + NAD ⇌ cis-3-Chloroallyl aldehyde + NADH + H+  (cytosol)
   Genes: pdc:CDIF630_03291 or pfu:PF0075 or cdc:CD196_2753 or toc:Toce_0214 or cdc:CD196_0353

2. rxn06890, EC 1.2.1.3
   H2O + cis-3-Chloroallyl aldehyde → cis-3-Chloroacrylic acid + 3 H+  (cytosol)
   Genes: cdc:CD196_2070

3. Formaldehyde dehydrogenase, EC 1.2.1.46
   Formaldehyde + H2O + NAD ⇌ NADH + Formate + 2 H+  (cytosol)
   Genes: malk:MalAC0309_0109

4. Chloroacetaldehyde:NAD+ oxidoreductase, EC 1.2.1.-, 1.2.1.3
   2-Chloroethanal + H2O + NAD ⇌ Chloroacetic acid + NADH + 2 H+  (cytosol)
   Genes: cdc:CD196_2070

5. rxn03790, EC 1.97.1.8
   PCE + H+ ⇌ TCE + Cl-  (cytosol)
   Genes: shal:SHALO_1495

6. rxn03792, EC 1.97.1.8
   TCE + H+ ⇌ cis-1,2-Dichloroethene + Cl-  (cytosol)
   Genes: shal:SHALO_1495

7. rxn03791, EC 1.97.1.8
   H+ + TCE ⇌ trans-1,2-Dichloroethene + Cl-  (cytosol)
   Genes: shal:SHALO_1495

8. Reduced Ferredoxin:Acetylene Oxidoreductase (Atp-Hydrolysing), EC 1.18.6.1
   Ethyne + H2O + ATP + H+ + Reducedferredoxin ⇌ Ethylene + ADP + Phosphate + Oxidizedferredoxin  (cytosol)
   Genes: mzi:HWN40_01995 or metf:CFE53_03355

Genes: pdc:CDIF630_03291, pfu:PF0075, cdc:CD196_2753, toc:Toce_0214, cdc:CD196_0353, malk:MalAC0309_0109, cdc:CD196_2070, shal:SHALO_1495, mzi:HWN40_01995, metf:CFE53_03355

Subsystem: Chloroalkane and chloroalkene degradation